One subsystem of AGORA2 Salmonella enterica subsp enterica serovar Enteritidis str LA5, a genome-scale metabolic model of Salmonella enterica subsp enterica serovar Enteritidis str LA5, version 2.01: 9 reactions and 11 genes.

1. Ferrochelatase, Cytosol
   Fe2+ + Protoporphyrin => 2 proton + Protoheme  (cytosol)
   Genes: SELA5_RS15645
   MetaNetX MNXR70157

2. Heme O synthase, EC 2.5.1.-
   Farnesyl diphosphate + Water + Protoheme => Heme O + Diphosphate  (cytosol)
   Genes: SELA5_RS15890
   MetaNetX MNXR83103

3. glutamate-1-semialdehyde aminotransferase, EC 5.4.3.8
   L-Glutamate 1-semialdehyde <=> 5-Amino-4-oxopentanoate  (cytosol)
   Genes: SELA5_RS18930
   MetaNetX MNXR2422

4. Porphobilinogen Synthase, EC 4.2.1.24
   2 5-Amino-4-oxopentanoate => 2 Water + proton + Porphobilinogen  (cytosol)
   Genes: SELA5_RS16245
   Rhea 24067; KEGG R00036; MetaNetX MNXR103095

5. Hydroxymethylbilane Synthase, EC 2.5.1.61, 4.3.1.8
   Water + 4 Porphobilinogen => Hydroxymethylbilane + 4 Ammonium  (cytosol)
   Genes: SELA5_RS16720
   Rhea 13188; KEGG R00084; MetaNetX MNXR100658

6. Uroporphyrinogen-Iii Synthase, EC 4.2.1.75
   Hydroxymethylbilane => Water + Uroporphyrinogen III  (cytosol)
   Genes: (SELA5_RS16725 or WP_000025494.1) or (WP_001272703.1 or SELA5_RS16255)
   KEGG R03165; MetaNetX MNXR105139

7. Uroporphyrinogen Decarboxylase (Uroporphyrinogen Iii), EC 4.1.1.37
   4 proton + Uroporphyrinogen III => 4 Carbon dioxide + Coproporphyrinogen III  (cytosol)
   Genes: SELA5_RS10575
   KEGG R03197; MetaNetX MNXR105140

8. Coproporphyrinogen Oxidase (O2 Required), EC 1.3.3.3
   Coproporphyrinogen III + 2 proton + O2 => 2 Carbon dioxide + 2 Water + Protoporphyrinogen IX  (cytosol)
   Genes: SELA5_RS05725
   Rhea 18260; KEGG R03220; MetaNetX MNXR96880

9. uroporphyrinogen decarboxylase (uroporphyrinogen I), EC 4.1.1.37
   UroporphyrinogenI + 4 proton => 4 Carbon dioxide + Coproporphyrinogen I  (cytosol)
   Genes: SELA5_RS10575
   MetaNetX MNXR5289

Genes: SELA5_RS05725, SELA5_RS15645, SELA5_RS18930, SELA5_RS15890, SELA5_RS16720, SELA5_RS16245, SELA5_RS16725, WP_000025494.1, WP_001272703.1, SELA5_RS16255, SELA5_RS10575

Subsystem: Heme synthesis